Benzoate degradation in Alteromonas macleodii AltDE1
Subsystem of Path2Models BMID000000142257, a genome-scale metabolic model of Alteromonas macleodii AltDE1. It holds 4 reactions and 8 genes.
The model assigns no subsystems; reactions are grouped by the KEGG pathway of their KEGG reaction, so a group may be only a fragment of its pathway. Arrows are two-way because the pipeline did not curate directions.

1. (S)-3-Hydroxybutanoyl-CoA hydro-lyase, EC 4.2.1.-, 4.2.1.116, 4.2.1.17, 4.2.1.55
   H2O + crotonoyl-CoA(4-) ⇌ (S)-3-hydroxybutanoyl-CoA(4-)  (intracellular)
   Genes: amad1_02940 or amad1_06670 or amad1_12860 or amad1_14320
   KEGG R03026

2. (S)-3-Hydroxybutanoyl-CoA:NADP+ oxidoreductase, EC 1.1.1.157, 1.1.1.35
   H(+) + acetoacetyl-CoA(4-) + NADPH ⇌ (S)-3-hydroxybutanoyl-CoA(4-) + NADP(+)  (intracellular)
   Genes: amad1_02940 or amad1_06670 or amad1_09180
   KEGG R01976

3. Acetyl-CoA:acetyl-CoA C-acetyltransferase, EC 2.3.1.16, 2.3.1.9
   CoA + acetoacetyl-CoA(4-) ⇌ 2 acetyl-CoA(4-)  (intracellular)
   Genes: amad1_08490 or amad1_09185
   KEGG R00238

4. R02601, EC 4.2.1.-, 4.2.1.80
   H2O + 2-Hydroxy-2,4-pentadienoate ⇌ 4-hydroxy-2-oxopentanoate  (intracellular)
   Genes: amad1_16620
   KEGG R02601

Genes: amad1_02940, amad1_06670, amad1_12860, amad1_14320, amad1_08490, amad1_09185, amad1_16620, amad1_09180